Lysine metabolism in Staphylococcus aureus HI168
Subsystem of AGORA2 Staphylococcus aureus HI168, a genome-scale metabolic model of Staphylococcus aureus HI168, version 2.01. It holds 8 reactions and 9 genes.

reaction | equation | compartment | EC | gene rule | PMID
4HTHDS: 4-hydroxy-tetrahydrodipicolinate synthase | L-Aspartate 4-semialdehyde + Pyruvate <-> 4-hydroxy-tetrahydrodipicolinate + H2O + H+ | cytosol | - | 1157001.3.1864.peg | -
4HTHDR: 4-hydroxy-tetrahydrodipicolinate reductase | 4-hydroxy-tetrahydrodipicolinate + H+ + NADH <-> H2O + NAD+ + 2,3,4,5-Tetrahydrodipicolinate | cytosol | - | 1157001.3.1865.peg | -
26DAPLLATi: L,L-diaminopimelate aminotransferase (irreversible) | L-glutamate + H2O + H+ + 2,3,4,5-Tetrahydrodipicolinate -> LL-2,6-Diaminoheptanedioate + 2-Oxoglutarate | cytosol | - | 1157001.3.1866.peg | -
DAPE: diaminopimelate epimerase | LL-2,6-Diaminoheptanedioate <-> meso-2,6-Diaminoheptanedioate | cytosol | 5.1.1.7 | SW7_RS13505 | -
DAPDC: diaminopimelate decarboxylase | meso-2,6-Diaminoheptanedioate + H+ -> CO2 + L-lysine | cytosol | 4.1.1.20 | 1157001.3.2212_21.peg | -
LYSDC: lysine decarboxylase | H+ + L-lysine -> 1,5-Diaminopentane + CO2 | cytosol | 4.1.1.18 | SW7_RS09235 | -
ACEDIPIT: Acetyl-L,L-diaminopimelate aminotransferase | 2-Oxoglutarate + N6-Acetyl-LL-2,6-diaminoheptanedioate <-> N Acetyl L 2 amino 6 oxopimelate + L-glutamate | cytosol | 2.6.1.- | 1157001.3.1090.peg or 1157001.3.1867.peg | -
DAPDAi: N-acetyl-L,L-diaminopimelate deacetylase irreversible | H2O + N6-Acetyl-LL-2,6-diaminoheptanedioate -> LL-2,6-Diaminoheptanedioate + Acetate | cytosol | - | 1157001.3.1868_18.peg | -

Genes: 1157001.3.1866.peg, 1157001.3.1865.peg, 1157001.3.1864.peg, 1157001.3.1090.peg, 1157001.3.1867.peg, 1157001.3.1868_18.peg, 1157001.3.2212_21.peg, SW7_RS13505, SW7_RS09235